BIFIDOSHUNT2 in an organism or community that the file does not name
Subsystem of miBC2022_Anaerocaecibacter_muris_CLA_AA_M11-draft (thh32/MiMiC2), a genome-scale metabolic model of an organism or community that the file does not name. It holds 34 reactions and 10 genes.

reaction | equation | compartment | EC | gene rule | PMID
rxn00225_c0: ATP:acetate phosphotransferase | ATP + Acetate <-> ADP + Acetylphosphate | cytosol | 2.7.2.1 | NODE_5_length_175385_cov_428.275281_165101_163932 | -
rxn00459_c0: 2-phospho-D-glycerate hydro-lyase (phosphoenolpyruvate-forming) | 2-Phospho-D-glycerate <-> H2O + Phosphoenolpyruvate | cytosol | 4.2.1.11 | NODE_5_length_175385_cov_428.275281_133231_134514 | -
rxn00148_c0: ATP:pyruvate 2-O-phosphotransferase | H+ + ADP + Phosphoenolpyruvate -> Pyruvate + ATP | cytosol | 2.7.1.40 | NODE_1_length_400106_cov_444.264081_107995_109407 | -
rxn00499_c0: (S)-Lactate:NAD+ oxidoreductase | NAD + L-Lactate <-> Pyruvate + H+ + NADH | cytosol | 1.1.1.27 | NODE_2_length_399085_cov_448.486211_194256_193336 | -
rxn00304_c0: GTP:pyruvate 2-O-phosphotransferase | H+ + Phosphoenolpyruvate + GDP -> Pyruvate + GTP | cytosol | 2.7.1.40 | NODE_1_length_400106_cov_444.264081_107995_109407 | -
rxn00411_c0: CTP:pyruvate 2-O-phosphotransferase | H+ + Phosphoenolpyruvate + CDP -> Pyruvate + CTP | cytosol | 2.7.1.40 | NODE_1_length_400106_cov_444.264081_107995_109407 | -
rxn00460_c0: UTP:pyruvate 2-O-phosphotransferase | H+ + UDP + Phosphoenolpyruvate -> Pyruvate + UTP | cytosol | 2.7.1.40 | NODE_1_length_400106_cov_444.264081_107995_109407 | -
rxn00517_c0: ITP:pyruvate 2-O-phosphotransferase | H+ + Phosphoenolpyruvate + IDP -> Pyruvate + ITP | cytosol | 2.7.1.40 | NODE_1_length_400106_cov_444.264081_107995_109407 | -
rxn00840_c0: dATP:pyruvate 2-O-phosphotransferase | H+ + Phosphoenolpyruvate + dADP -> Pyruvate + dATP | cytosol | 2.7.1.40 | NODE_1_length_400106_cov_444.264081_107995_109407 | -
rxn01354_c0: dGTP:pyruvate 2-O-phosphotransferase | H+ + Phosphoenolpyruvate + dGDP -> Pyruvate + dGTP | cytosol | 2.7.1.40 | NODE_1_length_400106_cov_444.264081_107995_109407 | -
rxn01667_c0: NTP:pyruvate O2-phosphotransferase | H+ + Phosphoenolpyruvate + NDP -> Pyruvate + NTP | cytosol | 2.7.1.40 | NODE_1_length_400106_cov_444.264081_107995_109407 | -
rxn00558_c0: D-glucose-6-phosphate aldose-ketose-isomerase | D-glucose-6-phosphate <-> D-fructose-6-phosphate | cytosol | 5.3.1.9 | NODE_1_length_400106_cov_444.264081_397449_398777 | -
rxn00785_c0: D-Fructose 6-phosphate:D-glyceraldehyde-3-phosphate glycolaldehyde transferase | D-fructose-6-phosphate + Glyceraldehyde3-phosphate <-> D-Xylulose5-phosphate + D-Erythrose4-phosphate | cytosol | 2.2.1.1 | NODE_1_length_400106_cov_444.264081_167497_169449 | -
rxn01116_c0: D-Ribulose-5-phosphate 3-epimerase | D-Ribulose5-phosphate <-> D-Xylulose5-phosphate | cytosol | 5.1.3.1 | NODE_5_length_175385_cov_428.275281_60993_61625 | -
rxn01200_c0: Sedoheptulose-7-phosphate:D-glyceraldehyde-3-phosphate glycolaldehyde transferase | Glyceraldehyde3-phosphate + Sedoheptulose7-phosphate <-> ribose-5-phosphate + D-Xylulose5-phosphate | cytosol | 2.2.1.1 | NODE_1_length_400106_cov_444.264081_167497_169449 | -
rxn00777_c0: D-ribose-5-phosphate aldose-ketose-isomerase | ribose-5-phosphate <-> D-Ribulose5-phosphate | cytosol | 5.3.1.6 | - | -
rxn15114_c0: D-ribose-5-phosphate aldose-ketose-isomerase | alpha-D-Ribose 5-phosphate <-> D-Ribulose5-phosphate | cytosol | 5.3.1.6 | - | -
rxn04443_c0: sedoheptulose-7-phosphate:D-glyceraldehyde-3-phosphate glycolaldehydetransferase | ribose-5-phosphate + Aminofructose 6-phosphate <-> Sedoheptulose7-phosphate + Iminoerythrose 4-phosphate | cytosol | 2.2.1.1 | NODE_1_length_400106_cov_444.264081_167497_169449 | -
rxn01333_c0: sedoheptulose-7-phosphate:D-glyceraldehyde-3-phosphate glyceronetransferase | Glyceraldehyde3-phosphate + Sedoheptulose7-phosphate <-> D-fructose-6-phosphate + D-Erythrose4-phosphate | cytosol | 2.2.1.2 | - | -
rxn02380_c0: beta-D-Glucose 6-phosphate ketol-isomerase | beta-D-Glucose 6-phosphate <-> D-fructose-6-phosphate | cytosol | 5.3.1.9 | NODE_1_length_400106_cov_444.264081_397449_398777 | -
rxn15271_c0: beta-D-Fructose 6-phosphate:D-glyceraldehyde-3-phosphate glycolaldehyde transferase | Glyceraldehyde3-phosphate + 6-O-phosphonato-beta-D-fructofuranose <-> D-Xylulose5-phosphate + D-Erythrose4-phosphate | cytosol | 2.2.1.1 | NODE_1_length_400106_cov_444.264081_167497_169449 | -
rxn04676_c0: D-xylulose-5-phosphate:thiamin diphosphate glycolaldehydetransferase | TPP + D-Xylulose5-phosphate <-> Glyceraldehyde3-phosphate + 2-(1,2-Dihydroxyethyl)-TPP | cytosol | 2.2.1.1 | NODE_1_length_400106_cov_444.264081_167497_169449 | -
rxn00781_c0: D-Glyceraldehyde-3-phosphate:NAD+ oxidoreductase(phosphorylating) | Phosphate + NAD + Glyceraldehyde3-phosphate <-> H+ + NADH + 1,3-Bisphospho-D-glycerate | cytosol | 1.2.1.12 | NODE_9_length_69915_cov_456.240528_1200_142 | -
rxn01100_c0: ATP:3-phospho-D-glycerate 1-phosphotransferase | ATP + 3-Phosphoglycerate <-> ADP + 1,3-Bisphospho-D-glycerate | cytosol | 2.7.2.3 | NODE_2_length_399085_cov_448.486211_225025_226326 | -
rxn15228_c0: Sedoheptulose-7-phosphate:D-glyceraldehyde-3-phosphate glycolaldehyde transferase | Glyceraldehyde3-phosphate + Sedoheptulose7-phosphate <-> D-Xylulose5-phosphate + alpha-D-Ribose 5-phosphate | cytosol | 2.2.1.1 | NODE_1_length_400106_cov_444.264081_167497_169449 | -
rxn15630_c0: sedoheptulose-7-phosphate:D-glyceraldehyde-3-phosphate glycolaldehydetransferase | Aminofructose 6-phosphate + alpha-D-Ribose 5-phosphate <-> Sedoheptulose7-phosphate + Iminoerythrose 4-phosphate | cytosol | 2.2.1.1 | NODE_1_length_400106_cov_444.264081_167497_169449 | -
rxn04678_c0: D-Sedoheptulose-7-phosphate:thiamin diphosphate glycolaldehydetransferase | TPP + Sedoheptulose7-phosphate <-> ribose-5-phosphate + 2-(1,2-Dihydroxyethyl)-TPP | cytosol | 2.2.1.1 | NODE_1_length_400106_cov_444.264081_167497_169449 | -
rxn15640_c0: D-Sedoheptulose-7-phosphate:thiamin diphosphate glycolaldehydetransferase | TPP + Sedoheptulose7-phosphate <-> 2-(1,2-Dihydroxyethyl)-TPP + alpha-D-Ribose 5-phosphate | cytosol | 2.2.1.1 | NODE_1_length_400106_cov_444.264081_167497_169449 | -
rxn01106_c0: 2-Phospho-D-glycerate 2,3-phosphomutase | 2-Phospho-D-glycerate <-> 3-Phosphoglycerate | cytosol | 5.4.2.12 | NODE_7_length_114401_cov_452.492285_63941_65440 | -
rxn01977_c0: alpha-D-Glucose 6-phosphate ketol-isomerase | D-glucose-6-phosphate <-> beta-D-Glucose 6-phosphate | cytosol | 5.3.1.9 | NODE_1_length_400106_cov_444.264081_397449_398777 | -
rxn02228_c0: 3-Mercaptolactate:NAD+ oxidoreductase | NAD + 3-Mercaptolactate <-> H+ + NADH + Mercaptopyruvate | cytosol | 1.1.1.27 | NODE_2_length_399085_cov_448.486211_194256_193336 | -
rxn02936_c0: 3-Phospho-D-erythronate hydro-lyase | 3-Phospho-D-erythronate <-> H2O + Phosphoenol-4-deoxy-3-tetrulosonate | cytosol | 4.2.1.11 | NODE_5_length_175385_cov_428.275281_133231_134514 | -
rxn15364_c0: alpha-D-Glucose 6-phosphate ketol-isomerase | 6-O-phosphonato-alpha-D-glucopyranose <-> 6-O-phosphonato-beta-D-fructofuranose | cytosol | 5.3.1.9 | NODE_1_length_400106_cov_444.264081_397449_398777 | -
rxn33862_c0: Ribulose Phosphate 3 Epimerase | L-ribulose-5-phosphate <-> L-Xylulose 5-phosphate | cytosol | 5.1.3.1 | NODE_5_length_175385_cov_428.275281_60993_61625 | -